ammoniaassimilationcycleII in an organism or community that the file does not name
Subsystem of PlantCoreMetabolism v1.3.0 (NAMlab/PlantEd), a genome-scale metabolic model of an organism or community that the file does not name. It holds 12 reactions.

1. GLUTAMINESYN-RXN:Glutamate--ammonia ligase, EC 6.3.1.2
   GLT + AMMONIUM + ATP => Pi + 0.9 PROTON + GLN + ADP  (mitochondrion)

2. GLUTAMINESYN-RXN:Glutamate--ammonia ligase, EC 6.3.1.2
   GLT + AMMONIUM + ATP => GLN + Pi + 0.9 PROTON + ADP  (mitochondrion)

3. GLUTAMINESYN-RXN:Glutamate--ammonia ligase, EC 6.3.1.2
   GLT + AMMONIUM + ATP => GLN + Pi + 0.9 PROTON + ADP  (mitochondrion)

4. GLUTAMATE-SYNTHASE-FERREDOXIN-RXN:Glutamate synthase (ferredoxin), EC 1.4.7.1
   2-KETOGLUTARATE + 2 PROTON + GLN + 2 Reduced_ferredoxins => 2 Oxidized_ferredoxins + 2 GLT  (plastid)

5. GLUTAMINESYN-RXN:Glutamate--ammonia ligase, EC 6.3.1.2
   AMMONIUM + GLT + ATP => 0.9 PROTON + Pi + GLN + ADP  (plastid)

6. GLUTAMATE-SYNTHASE-NADH-RXN:NIL, EC 1.4.1.14
   2-KETOGLUTARATE + PROTON + NADH + GLN => NAD + 2 GLT  (plastid)

7. GLUTAMATE-SYNTHASE-FERREDOXIN-RXN:Glutamate synthase (ferredoxin), EC 1.4.7.1
   2-KETOGLUTARATE + 2 PROTON + GLN + 2 Reduced_ferredoxins => 2 Oxidized_ferredoxins + 2 GLT  (plastid)

8. GLUTAMINESYN-RXN:Glutamate--ammonia ligase, EC 6.3.1.2
   AMMONIUM + GLT + ATP => 0.9 PROTON + Pi + GLN + ADP  (plastid)

9. GLUTAMATE-SYNTHASE-NADH-RXN:NIL, EC 1.4.1.14
   2-KETOGLUTARATE + PROTON + NADH + GLN => NAD + 2 GLT  (plastid)

10. GLUTAMATE-SYNTHASE-FERREDOXIN-RXN:Glutamate synthase (ferredoxin), EC 1.4.7.1
   2-KETOGLUTARATE + 2 PROTON + GLN + 2 Reduced_ferredoxins => 2 Oxidized_ferredoxins + 2 GLT  (plastid)

11. GLUTAMINESYN-RXN:Glutamate--ammonia ligase, EC 6.3.1.2
   AMMONIUM + GLT + ATP => 0.9 PROTON + Pi + GLN + ADP  (plastid)

12. GLUTAMATE-SYNTHASE-NADH-RXN:NIL, EC 1.4.1.14
   2-KETOGLUTARATE + PROTON + NADH + GLN => NAD + 2 GLT  (plastid)